Cardiolipin Biosynthesis CL(10:0/14:1(11Z)/18:1(9Z)/24:1(11Z)) (PW004418)

Organism: Saccharomyces cerevisiae S288C
Source: YMDB

Proteins
Probable 1-acyl-sn-glycerol-3-phosphate acyltransferase (SLC1, YDL052C, P33333); Glycerol-3-phosphate O-acyltransferase 1 (GPT1, YBL011W, P32784); Glycerol-3-phosphate O-acyltransferase 2 (GPT2, YKR067W, P36148); Lysophospholipid acyltransferase (ALE1, YOR175C, Q08548); CDP-diacylglycerol--glycerol-3-phosphate 3-phosphatidyltransferase (PGS1, YCL004W, P25578); Phosphatidate cytidylyltransferase (CDS1, YBR029C, P38221); Cardiolipin synthase (CRD1, YDL142C, Q07560); Lipase 5 (TGL5, YOR081C, Q12043); Lipase 4 (TGL4, YKR089C, P36165); Phosphatidylglycerophosphatase GEP4, mitochondrial (GEP4, YHR100C, P38812); Taz1p (N1NWI7); Cld1p (N1P9W4); Mitochondrial distribution and morphology protein 35 (MDM35, YKL053C-A, O60200); Mitochondrial distribution and morphology protein 10 (MDM10, YAL010C, P18409); Maintenance of mitochondrial morphology protein 1 (MMM1, YLL006W, P41800); Mitochondrial distribution and morphology protein 34 (MDM34, YGL219C, P53083); Phosphatidate cytidylyltransferase, mitochondrial (TAM41, YGR046W, P53230); Protein UPS1, mitochondrial (UPS1, YLR193C, Q05776); Lysophosphatidic acid:oleoyl-CoA acyltransferase 1 (LOA1, YPR139C, Q06508); Mitochondrial distribution and morphology protein 12 (MDM12, YOL009C, Q92328)

Metabolites
Coenzyme A; Glycerol 3-phosphate; Pyrophosphate; LPA(16:0/0:0); Cytidine triphosphate; Palmityl-CoA; Dihydroxyacetone phosphate; Cytidine monophosphate; NADPH; NADP; hexadec-2-enoyl-CoA; palmitoyl-CoA; hydron; water; phosphate; PA(16:0/16:1(9Z)); CL(10:0/14:1(11Z)/18:1(9Z)/24:1(11Z)); 1-MLCL(0:0/16:0/16:0/16:0); 2-MLCL(16:0/16:0/16:0/0:0); CDP-DG(10:0/14:1(11Z)); CDP-DG(18:1(9Z)/24:1(11Z)); PA(10:0/14:1(11Z)); PGP(16:0/16:0); PG(16:0/16:0); Glycerone phosphate

Reactions of these enzymes among the pathway's metabolites
1. PA(10:0/14:1(11Z)) + Hydrogen Ion + Cytidine triphosphate => Pyrophosphate + CDP-DG(10:0/14:1(11Z)); enzyme: Phosphatidate cytidylyltransferase (CDS1), Phosphatidate cytidylyltransferase, mitochondrial (TAM41)
2. CDP-DG(10:0/14:1(11Z)) + Glycerol 3-phosphate => PGP(16:0/16:0) + Hydrogen Ion + Cytidine monophosphate; enzyme: CDP-diacylglycerol--glycerol-3-phosphate 3-phosphatidyltransferase (PGS1)
3. PGP(16:0/16:0) + water => phosphate + PG(16:0/16:0); enzyme: Phosphatidylglycerophosphatase GEP4, mitochondrial (GEP4)
4. PG(16:0/16:0) + CDP-DG(18:1(9Z)/24:1(11Z)) => Cytidine monophosphate + Hydrogen Ion + CL(10:0/14:1(11Z)/18:1(9Z)/24:1(11Z)); enzyme: Cardiolipin synthase (CRD1)
5. CL(10:0/14:1(11Z)/18:1(9Z)/24:1(11Z)) => 1-MLCL(0:0/16:0/16:0/16:0); enzyme: Cld1p (N1P9W4)
6. 2-MLCL(16:0/16:0/16:0/0:0) => CL(10:0/14:1(11Z)/18:1(9Z)/24:1(11Z)); enzyme: Taz1p (N1NWI7)